Carbon metabolism - Capnocytophaga sp. H4358
KEGG pathway caph01200
Organism: Capnocytophaga sp. H4358 (Prokaryotes > Bacteria > Bacteroidota > Capnocytophaga)
Genes are placed on KEGG's reference pathway by orthology. The organism may not use every step.
Class: Pathway map

## Citrate cycle (TCA cycle, Krebs cycle) (module M00009, complete in this genome)
1. Acetyl-CoA + Oxaloacetate <=> Citrate. Citrate + CoA <=> Acetyl-CoA + H2O + Oxaloacetate (R00351, EC 2.3.3.1). Catalysed by citrate synthase: CGC49_08465.
2. Citrate => Isocitrate. Citrate <=> cis-Aconitate + H2O (R01325, EC 4.2.1.3). Catalysed by aconitate hydratase: CGC49_07270. Then: Isocitrate <=> cis-Aconitate + H2O (R01900, EC 4.2.1.3). Catalysed by aconitate hydratase: CGC49_07270. Alternatively: Citrate <=> Isocitrate (R01324, EC 4.2.1.3). Catalysed by aconitate hydratase: CGC49_07270.
3. Isocitrate => 2-Oxoglutarate. Isocitrate + NADP+ <=> Oxalosuccinate + NADPH + H+ (R01899, EC 1.1.1.42). Catalysed by isocitrate dehydrogenase: CGC49_07865. Then: Oxalosuccinate <=> 2-Oxoglutarate + CO2 (R00268, EC 1.1.1.42). Catalysed by isocitrate dehydrogenase: CGC49_07865. Alternatively: Isocitrate + NADP+ <=> 2-Oxoglutarate + CO2 + NADPH + H+ (R00267, EC 1.1.1.42). Catalysed by isocitrate dehydrogenase: CGC49_07865.
4. 2-Oxoglutarate + Enzyme N6-(lipoyl)lysine => [Dihydrolipoyllysine-residue succinyltransferase] S-succinyldihydrolipoyllysine. 2-Oxoglutarate + Thiamin diphosphate <=> 3-Carboxy-1-hydroxypropyl-ThPP + CO2 (R00621, EC 1.2.4.2). Catalysed by 2-oxoglutarate dehydrogenase E1 component: CGC49_09425. Then: 3-Carboxy-1-hydroxypropyl-ThPP + Enzyme N6-(lipoyl)lysine <=> [Dihydrolipoyllysine-residue succinyltransferase] S-succinyldihydrolipoyllysine + Thiamin diphosphate (R03316, EC 1.2.4.2). Catalysed by 2-oxoglutarate dehydrogenase E1 component: CGC49_09425. Alternatively: 2-Oxoglutarate + Enzyme N6-(lipoyl)lysine <=> [Dihydrolipoyllysine-residue succinyltransferase] S-succinyldihydrolipoyllysine + CO2 (R01700, EC 1.2.4.2). Catalysed by 2-oxoglutarate dehydrogenase E1 component: CGC49_09425.
5. [Dihydrolipoyllysine-residue succinyltransferase] S-succinyldihydrolipoyllysine => Succinyl-CoA + Enzyme N6-(dihydrolipoyl)lysine. Succinyl-CoA + Enzyme N6-(dihydrolipoyl)lysine <=> CoA + [Dihydrolipoyllysine-residue succinyltransferase] S-succinyldihydrolipoyllysine (R02570, EC 2.3.1.61). Catalysed by 2-oxoglutarate dehydrogenase E2 component (dihydrolipoamide succinyltransferase): CGC49_09180, CGC49_09445.
6. Enzyme N6-(dihydrolipoyl)lysine => Enzyme N6-(lipoyl)lysine. Enzyme N6-(dihydrolipoyl)lysine + NAD+ <=> Enzyme N6-(lipoyl)lysine + NADH + H+ (R07618, EC 1.8.1.4). Catalysed by dihydrolipoyl dehydrogenase: lpdA (CGC49_01610), lpdA (CGC49_02425).
7. Succinyl-CoA <=> Succinate. ATP + Succinate + CoA <=> ADP + Orthophosphate + Succinyl-CoA (R00405, EC 6.2.1.5). Catalysed by succinyl-CoA synthetase alpha subunit: CGC49_00810; succinyl-CoA synthetase beta subunit: CGC49_02325.
8. Succinate <=> Fumarate. Quinone + Succinate <=> Hydroquinone + Fumarate (R02164, EC 1.3.5.1). Catalysed by succinate dehydrogenase flavoprotein subunit: sdhA (CGC49_03115); succinate dehydrogenase iron-sulfur subunit: CGC49_03105; succinate dehydrogenase cytochrome b subunit: CGC49_03120.
9. Fumarate <=> (S)-Malate. (S)-Malate <=> Fumarate + H2O (R01082, EC 4.2.1.2). Catalysed by fumarate hydratase, class II: fumC (CGC49_00820).
10. (S)-Malate <=> Oxaloacetate. (S)-Malate + NAD+ <=> Oxaloacetate + NADH + H+ (R00342, EC 1.1.1.37). Catalysed by malate dehydrogenase: mdh (CGC49_04525).

## Glycolysis, core module involving three-carbon compounds (module M00002, complete in this genome)
1. Glycerone phosphate <=> D-Glyceraldehyde 3-phosphate. D-Glyceraldehyde 3-phosphate <=> Glycerone phosphate (R01015, EC 5.3.1.1). Catalysed by triosephosphate isomerase (TIM): CGC49_00625.
2. D-Glyceraldehyde 3-phosphate <=> 3-Phospho-D-glyceroyl phosphate. D-Glyceraldehyde 3-phosphate + Orthophosphate + NAD+ <=> 3-Phospho-D-glyceroyl phosphate + NADH + H+ (R01061, EC 1.2.1.12). Catalysed by glyceraldehyde 3-phosphate dehydrogenase (phosphorylating): gap (CGC49_00785).
3. 3-Phospho-D-glyceroyl phosphate <=> 3-Phospho-D-glycerate. ATP + 3-Phospho-D-glycerate <=> ADP + 3-Phospho-D-glyceroyl phosphate (R01512, EC 2.7.2.3). Catalysed by phosphoglycerate kinase: pgk (CGC49_08995).
4. 3-Phospho-D-glycerate <=> 2-Phospho-D-glycerate. 2-Phospho-D-glycerate <=> 3-Phospho-D-glycerate (R01518, EC 5.4.2.11). Catalysed by 2,3-bisphosphoglycerate-dependent phosphoglycerate mutase: gpmA (CGC49_01730).
5. 2-Phospho-D-glycerate <=> Phosphoenolpyruvate. 2-Phospho-D-glycerate <=> Phosphoenolpyruvate + H2O (R00658, EC 4.2.1.11). Catalysed by enolase 1/2/3: CGC49_10015.
6. Phosphoenolpyruvate => Pyruvate. ATP + Pyruvate <=> ADP + Phosphoenolpyruvate (R00200, EC 2.7.1.40). Catalysed by pyruvate kinase: pyk (CGC49_04060).

## Pentose phosphate pathway, non-oxidative phase, fructose-6P => ribose-5P (module M00007, complete in this genome)
1. D-Fructose 6-phosphate + D-Glyceraldehyde 3-phosphate <=> D-Erythrose 4-phosphate + D-Xylulose 5-phosphate (R01067, EC 2.2.1.1). Catalysed by transketolase: CGC49_10410, CGC49_10440.
2. D-Erythrose 4-phosphate + D-Fructose 6-phosphate <=> Sedoheptulose 7-phosphate + D-Glyceraldehyde 3-phosphate. Sedoheptulose 7-phosphate + D-Glyceraldehyde 3-phosphate <=> D-Erythrose 4-phosphate + D-Fructose 6-phosphate (R08575, EC 2.2.1.2). Catalysed by transaldolase: fsa (CGC49_09145).
3. Sedoheptulose 7-phosphate + D-Glyceraldehyde 3-phosphate <=> D-Ribose 5-phosphate + D-Xylulose 5-phosphate (R01641, EC 2.2.1.1). Catalysed by transketolase: CGC49_10410, CGC49_10440.
4. D-Xylulose 5-phosphate <=> D-Ribulose 5-phosphate. D-Ribulose 5-phosphate <=> D-Xylulose 5-phosphate (R01529, EC 5.1.3.1). Catalysed by ribulose-phosphate 3-epimerase: CGC49_02465.
5. D-Ribulose 5-phosphate <=> D-Ribose 5-phosphate. D-Ribose 5-phosphate <=> D-Ribulose 5-phosphate (R01056, EC 5.3.1.6). Catalysed by ribose 5-phosphate isomerase B: rpiB (CGC49_06915).

## Glycine cleavage system (module M00621, complete in this genome)
1. Glycine + Lipoylprotein <=> [Protein]-S8-aminomethyldihydrolipoyllysine + CO2 (R03425, EC 1.4.4.2). Catalysed by glycine cleavage system P protein (glycine dehydrogenase): gcvP (CGC49_08895).
2. [Protein]-S8-aminomethyldihydrolipoyllysine + Tetrahydrofolate <=> Dihydrolipoylprotein + 5,10-Methylenetetrahydrofolate + Ammonia (R04125, EC 2.1.2.10). Catalysed by glycine cleavage system T protein (aminomethyltransferase): gcvT (CGC49_01940).
3. Dihydrolipoylprotein => Lipoylprotein. Dihydrolipoylprotein + NAD+ <=> Lipoylprotein + NADH + H+ (R03815, EC 1.8.1.4). Catalysed by dihydrolipoyl dehydrogenase: lpdA.
4. From the substrate of step 2: Glycine + Tetrahydrofolate => Ammonia + 5,10-Methylenetetrahydrofolate. Glycine + Tetrahydrofolate + NAD+ <=> 5,10-Methylenetetrahydrofolate + Ammonia + CO2 + NADH + H+ (R01221, EC 1.4.1.27). Catalysed by glycine cleavage system P protein (glycine dehydrogenase): gcvP; dihydrolipoyl dehydrogenase: lpdA; glycine cleavage system T protein (aminomethyltransferase): gcvT; glycine cleavage system H protein: gcvH (CGC49_10615).

## Cysteine biosynthesis, serine => cysteine (module M00021, complete in this genome)
1. L-Serine => O-Acetyl-L-serine. L-Serine + Acetyl-CoA <=> O-Acetyl-L-serine + CoA (R00586, EC 2.3.1.30). Catalysed by serine O-acetyltransferase: CGC49_09800.
2. O-Acetyl-L-serine + Hydrogen sulfide => L-Cysteine. O-Acetyl-L-serine + Hydrogen sulfide <=> L-Cysteine + Acetate (R00897, EC 2.5.1.47). Catalysed by cysteine synthase: cysK (CGC49_09795).

## Phosphate acetyltransferase-acetate kinase pathway, acetyl-CoA => acetate (module M00579, complete in this genome)
1. Acetyl-CoA <=> Acetyl phosphate. Acetyl-CoA + Orthophosphate <=> CoA + Acetyl phosphate (R00230, EC 2.3.1.8). Catalysed by phosphate acetyltransferase: CGC49_10800.
2. Acetyl phosphate <=> Acetate. ATP + Acetate <=> ADP + Acetyl phosphate (R00315, EC 2.7.2.1). Catalysed by acetate kinase: CGC49_10805.

## Reductive pentose phosphate cycle (Calvin cycle) (module M00165, partly present)
1. CO2 + D-Ribulose 1,5-bisphosphate => 3-Phospho-D-glycerate. Reaction R00024. No gene is listed for this step.
2. 3-Phospho-D-glycerate <=> 3-Phospho-D-glyceroyl phosphate. Reaction R01512 (pgk), as in step 3 of module M00002.
3. 3-Phospho-D-glyceroyl phosphate <=> D-Glyceraldehyde 3-phosphate. Reaction R01061 (gap), as in step 2 of module M00002.
4. D-Glyceraldehyde 3-phosphate <=> Glycerone phosphate. Reaction R01015 (CGC49_00625), as in step 1 of module M00002.
5. D-Glyceraldehyde 3-phosphate + Glycerone phosphate <=> D-Fructose 1,6-bisphosphate. D-Fructose 1,6-bisphosphate <=> Glycerone phosphate + D-Glyceraldehyde 3-phosphate (R01068, EC 4.1.2.13). Catalysed by fructose-bisphosphate aldolase, class II: CGC49_00440.
6. D-Fructose 1,6-bisphosphate => D-Fructose 6-phosphate. D-Fructose 1,6-bisphosphate + H2O <=> D-Fructose 6-phosphate + Orthophosphate (R00762, EC 3.1.3.11). Catalysed by fructose-1,6-bisphosphatase I: CGC49_07320.
7. D-Fructose 6-phosphate + D-Glyceraldehyde 3-phosphate <=> D-Erythrose 4-phosphate + D-Xylulose 5-phosphate. Reaction R01067 (CGC49_10410, CGC49_10440), as in step 1 of module M00007.
8. D-Erythrose 4-phosphate + Glycerone phosphate => Sedoheptulose 1,7-bisphosphate. Sedoheptulose 1,7-bisphosphate <=> Glycerone phosphate + D-Erythrose 4-phosphate (R01829, EC 4.1.2.13). Catalysed by fructose-bisphosphate aldolase, class II: CGC49_00440.
9. From the product of step 7: D-Erythrose 4-phosphate + D-Fructose 6-phosphate <=> Sedoheptulose 7-phosphate + D-Glyceraldehyde 3-phosphate. Reaction R08575 (fsa), as in step 2 of module M00007.
10. From the product of step 8: Sedoheptulose 1,7-bisphosphate => Sedoheptulose 7-phosphate. Reaction R01845. No gene is listed for this step.
11. Sedoheptulose 7-phosphate + D-Glyceraldehyde 3-phosphate <=> D-Ribose 5-phosphate + D-Xylulose 5-phosphate. Reaction R01641 (CGC49_10410, CGC49_10440), as in step 3 of module M00007.
12. D-Ribose 5-phosphate <=> D-Ribulose 5-phosphate. Reaction R01056 (rpiB), as in step 5 of module M00007.
13. From the product of step 11: D-Xylulose 5-phosphate <=> D-Ribulose 5-phosphate. Reaction R01529 (CGC49_02465), as in step 4 of module M00007.
14. D-Ribulose 5-phosphate => D-Ribulose 1,5-bisphosphate. Reaction R01523. No gene is listed for this step.

## Glycolysis (Embden-Meyerhof pathway), glucose => pyruvate (module M00001, partly present)
1. alpha-D-Glucose => alpha-D-Glucose 6-phosphate. Reaction R01786 or R02189 or R09085. No gene is listed for this step.
2. alpha-D-Glucose 6-phosphate <=> D-Fructose 6-phosphate (R13199, EC 5.3.1.9). Catalysed by glucose-6-phosphate isomerase: CGC49_04645.
3. D-Fructose 6-phosphate => D-Fructose 1,6-bisphosphate. ATP + D-Fructose 6-phosphate <=> ADP + D-Fructose 1,6-bisphosphate (R00756, EC 2.7.1.11). Catalysed by 6-phosphofructokinase 1: pfkA (CGC49_00800).
4. D-Fructose 1,6-bisphosphate <=> Glycerone phosphate + D-Glyceraldehyde 3-phosphate. Reaction R01068 (CGC49_00440), as in step 5 of module M00165.
5. Glycerone phosphate <=> D-Glyceraldehyde 3-phosphate. Reaction R01015 (CGC49_00625), as in step 1 of module M00002.
6. D-Glyceraldehyde 3-phosphate <=> 3-Phospho-D-glyceroyl phosphate. Reaction R01061 (gap), as in step 2 of module M00002.
7. 3-Phospho-D-glyceroyl phosphate <=> 3-Phospho-D-glycerate. Reaction R01512 (pgk), as in step 3 of module M00002.
8. 3-Phospho-D-glycerate <=> 2-Phospho-D-glycerate. Reaction R01518 (gpmA), as in step 4 of module M00002.
9. 2-Phospho-D-glycerate <=> Phosphoenolpyruvate. Reaction R00658 (CGC49_10015), as in step 5 of module M00002.
10. Phosphoenolpyruvate => Pyruvate. Reaction R00200 (pyk), as in step 6 of module M00002.

## Serine biosynthesis, glycerate-3P => serine (module M00020, partly present)
1. 3-Phospho-D-glycerate => 3-Phosphonooxypyruvate. 3-Phospho-D-glycerate + NAD+ <=> 3-Phosphonooxypyruvate + NADH + H+ (R01513, EC 1.1.1.95). Catalysed by D-3-phosphoglycerate dehydrogenase / 2-oxoglutarate reductase: CGC49_09120, CGC49_10820.
2. 3-Phosphonooxypyruvate => O-Phospho-L-serine. O-Phospho-L-serine + 2-Oxoglutarate <=> 3-Phosphonooxypyruvate + L-Glutamate (R04173, EC 2.6.1.52). Catalysed by phosphoserine aminotransferase: CGC49_02185.
3. O-Phospho-L-serine => L-Serine. Reaction R00582. No gene is listed for this step.

## C4-dicarboxylic acid cycle, phosphoenolpyruvate carboxykinase type (module M00170, partly present)
1. Phosphoenolpyruvate => Oxaloacetate. Orthophosphate + Oxaloacetate <=> H2O + Phosphoenolpyruvate + CO2 (R00345, EC 4.1.1.31). Catalysed by phosphoenolpyruvate carboxylase: CGC49_04545.
2. Oxaloacetate <=> L-Aspartate. Reaction R00355. No gene is listed for this step.
3. L-Aspartate <=> Oxaloacetate. Reaction R00355. No gene is listed for this step.
4. Oxaloacetate => Phosphoenolpyruvate. ATP + Oxaloacetate <=> ADP + Phosphoenolpyruvate + CO2 (R00341, EC 4.1.1.49). Catalysed by phosphoenolpyruvate carboxykinase (ATP): pckA (CGC49_10165).

## Further reactions
  Acetyl-CoA => Malonyl-CoA. ATP + Acetyl-CoA + HCO3- <=> ADP + Orthophosphate + Malonyl-CoA (R00742, EC 6.4.1.2). Catalysed by acetyl-CoA carboxylase, biotin carboxylase subunit: accC (CGC49_02385); acetyl-CoA carboxylase carboxyl transferase subunit alpha: CGC49_09660; acetyl-CoA carboxylase carboxyl transferase subunit beta: CGC49_07645; acetyl-CoA carboxylase biotin carboxyl carrier protein: accB (CGC49_02380).
  (R)-Methylmalonyl-CoA <=> Succinyl-CoA (R00833, EC 5.4.99.2). Catalysed by methylmalonyl-CoA mutase: CGC49_00545.
  (S)-3-Hydroxybutanoyl-CoA <=> Acetoacetyl-CoA. (S)-3-Hydroxybutanoyl-CoA + NAD+ <=> Acetoacetyl-CoA + NADH + H+ (R01975, EC 1.1.1.35). Catalysed by 3-hydroxyacyl-CoA dehydrogenase: CGC49_02025.
  Hydrogen peroxide => Oxygen. 2 Hydrogen peroxide <=> Oxygen + 2 H2O (R00009, EC 1.11.1.6). Catalysed by catalase: CGC49_00030.
  Glycine => L-Serine. 5,10-Methylenetetrahydrofolate + Glycine + H2O <=> Tetrahydrofolate + L-Serine (R00945, EC 2.1.2.1). Catalysed by glycine hydroxymethyltransferase: glyA (CGC49_00570).
  Coenzyme M 7-mercaptoheptanoylthreonine-phosphate heterodisulfide => Coenzyme B + Coenzyme M. Coenzyme M 7-mercaptoheptanoylthreonine-phosphate heterodisulfide + Dihydromethanophenazine <=> Coenzyme B + Coenzyme M + Methanophenazine (R04540, EC 1.8.98.1). Catalysed by heterodisulfide reductase subunit D: CGC49_10695.
  Acetate => Acetyl-CoA. ATP + Acetate + CoA <=> AMP + Diphosphate + Acetyl-CoA (R00235, EC 6.2.1.1). Catalysed by acetyl-CoA synthetase: acs (CGC49_08835).
  Formate + Tetrahydrofolate => 10-Formyltetrahydrofolate. Tetrahydrofolate + Formate + ATP <=> ADP + Orthophosphate + 10-Formyltetrahydrofolate (R00943, EC 6.3.4.3). Catalysed by formate--tetrahydrofolate ligase: CGC49_07335.
  10-Formyltetrahydrofolate => 5,10-Methenyltetrahydrofolate. 5,10-Methenyltetrahydrofolate + H2O <=> 10-Formyltetrahydrofolate + H+ (R01655, EC 3.5.4.9). Catalysed by methylenetetrahydrofolate dehydrogenase (NADP+) / methenyltetrahydrofolate cyclohydrolase: CGC49_10320.
  5,10-Methenyltetrahydrofolate => 5,10-Methylenetetrahydrofolate. 5,10-Methylenetetrahydrofolate + NADP+ <=> 5,10-Methenyltetrahydrofolate + NADPH (R01220, EC 1.5.1.5). Catalysed by methylenetetrahydrofolate dehydrogenase (NADP+) / methenyltetrahydrofolate cyclohydrolase: CGC49_10320.
  5,10-Methylenetetrahydrofolate => 5-Methyltetrahydrofolate. 5-Methyltetrahydrofolate + NAD+ <=> 5,10-Methylenetetrahydrofolate + NADH + H+ (R07168, EC 1.5.1.54). Catalysed by methylenetetrahydrofolate reductase (NADH): metF (CGC49_01900).
  (S)-Malate <=> Pyruvate + CO2. (S)-Malate + NADP+ <=> Pyruvate + CO2 + NADPH + H+ (R00216, EC 1.1.1.40). Catalysed by malate dehydrogenase (oxaloacetate-decarboxylating)(NADP+): CGC49_07300.
  D-Ribose 5-phosphate <=> 5-Phospho-alpha-D-ribose 1-diphosphate. ATP + D-Ribose 5-phosphate <=> AMP + 5-Phospho-alpha-D-ribose 1-diphosphate (R01049, EC 2.7.6.1). Catalysed by ribose-phosphate pyrophosphokinase: CGC49_06840.
  2-Oxoglutarate <=> L-Glutamate. L-Glutamate + NADP+ + H2O <=> 2-Oxoglutarate + Ammonia + NADPH + H+ (R00248, EC 1.4.1.3). Catalysed by glutamate dehydrogenase (NAD(P)+): CGC49_00050.
  Pyruvate => Acetyl-CoA. Pyruvate + CoA + NAD+ <=> Acetyl-CoA + CO2 + NADH + H+ (R00209, EC 1.2.1.104). Catalysed by pyruvate dehydrogenase E1 component subunit alpha: pdhA (CGC49_10250); pyruvate dehydrogenase E1 component subunit beta: CGC49_08220; dihydrolipoyl dehydrogenase: lpdA; pyruvate dehydrogenase E2 component (dihydrolipoyllysine-residue acetyltransferase): CGC49_10245.
  D-Glyceraldehyde 3-phosphate => 3-Phospho-D-glycerate. D-Glyceraldehyde 3-phosphate + NADP+ + H2O <=> 3-Phospho-D-glycerate + NADPH + H+ (R01058, EC 1.2.1.9). Catalysed by glyceraldehyde-3-phosphate dehydrogenase (NADP+): CGC49_06495.
  2-Oxoglutarate => Succinyl-CoA. 2-Oxoglutarate + CoA + NAD+ <=> Succinyl-CoA + CO2 + NADH + H+ (R08549, EC 1.2.1.105). Catalysed by 2-oxoglutarate dehydrogenase E1 component: CGC49_09425; dihydrolipoyl dehydrogenase: lpdA; 2-oxoglutarate dehydrogenase E2 component (dihydrolipoamide succinyltransferase): CGC49_09180, CGC49_09445.
  alpha-D-Glucose 6-phosphate <=> beta-D-Fructose 6-phosphate (R02740, EC 5.3.1.9). Catalysed by glucose-6-phosphate isomerase: CGC49_04645.
  L-Serine => Ammonia + Pyruvate. L-Serine <=> Pyruvate + Ammonia (R00220, EC 4.3.1.17, 4.3.1.19). Catalysed by L-serine dehydratase: CGC49_00900; threonine dehydratase: CGC49_01325.

## Modules complete in this genome
  Cysteine biosynthesis, serine => cysteine (M00021)
  Citrate cycle, first carbon oxidation, oxaloacetate => 2-oxoglutarate (M00010)
  Citrate cycle, second carbon oxidation, 2-oxoglutarate => oxaloacetate (M00011)
  Glycolysis, core module involving three-carbon compounds (M00002)
  PRPP biosynthesis, ribose-5P => PRPP (M00005)
  Pentose phosphate pathway, non-oxidative phase, fructose-6P => ribose-5P (M00007)
  Citrate cycle (TCA cycle, Krebs cycle) (M00009)
  Glycine cleavage system (M00621)
  Phosphate acetyltransferase-acetate kinase pathway, acetyl-CoA => acetate (M00579)
  CAM (Crassulacean acid metabolism), dark (M00168)
  Pyruvate oxidation, pyruvate => acetyl-CoA (M00307)
